Model Exported from COBRA Toolbox (gibbslab/GSMs): Porphyrin and chlorophyll metabolism
Organism: an organism or community that the file does not name
46 reactions and 48 genes.
The model file names no subsystems; reactions are grouped by the subsystem or pathway that their identifiers have in BiGG, VMH, KEGG or MetaCyc, so a group may be only a fragment of its pathway.

1. R09056
   Bacteriochlorophyllide a <=> Bacteriochlorophyllide b  (cytosol)

2. R09057
   3 H+ + 3 NADPH + Geranylgeranyl diphosphate + Bacteriochlorophyllide b => 3 NADP+ + Diphosphate + Bacterio_chlorophyll b  (cytosol)
   Genes: 102580726 or (102598599 and 102599900)

3. Fe(II):oxygen oxidoreductase (R00078)
   4 H+ + Oxygen + 4 Fe2+ => 2 H2O + 4 Fe3+  (cytosol)
   Genes: 102599759

4. R09058
   3 H+ + 3 NADPH + Geranylgeranyl diphosphate + Bacteriochlorophyllide a => 3 NADP+ + Diphosphate + Bacterio_chlorophyll a  (cytosol)
   Genes: 102580726 or (102598599 and 102599900)

5. pheophorbide-a hydrolase (decarboxylating) (R08974)
   H2O + Pheophorbide a <=> CO2 + Methanol + Pyropheophorbide a  (cytosol)

6. 7(1)-hydroxychlorophyll-a:NADP+ oxidoreductase (R09070)
   NADP+ + 7(1)_Hydroxychlorophyll a <=> H+ + NADPH + Chlorophyll b  (cytosol)
   Genes: 102601206 and 102594861

7. chlorophyll chlorophyllidohydrolase (R09068)
   H2O + Chlorophyll b => Chlorophyllide b + Phytol  (cytosol)
   Genes: 102583310 and 102603471 and 102584485 and 102599165

8. 7-hydroxychlorophyllide-a:NAD+ oxidoreductase (R08914)
   NADH + H+ + Chlorophyllide b => NAD+ + 7_Hydroxychlorophyllide a  (cytosol)
   Genes: 102601206 and 102594861

9. rxn11738 (R08204)
   H+ + NADPH + Oxygen + 7_Hydroxychlorophyllide a => 2 H2O + NADP+ + Chlorophyllide b  (cytosol)
   Genes: 102594460 and 102592765

10. 7-hydroxychlorophyllide-a:NADP+ oxidoreductase (R08915)
   H+ + NADPH + Chlorophyllide b => NADP+ + 7_Hydroxychlorophyllide a  (cytosol)
   Genes: 102601206 and 102594861

11. RXN-7674 (R09067)
   Phytyl diphosphate + Chlorophyllide b => Diphosphate + Chlorophyll b  (cytosol)
   Genes: 102580726

12. 5-Aminolevulinate hydro-lyase(adding 5-aminolevulinate and (R00036)
   2 5_Aminolevulinate => 2 H2O + Porphobilinogen  (cytosol)
   Genes: 102604643

13. Porphobilinogen ammonia-lyase (polymerizing) (R00084)
   H2O + 4 Porphobilinogen => 4 NH3 + Hydroxymethylbilane  (cytosol)
   Genes: 102580720

14. rxn02265 (R03166)
   Hydroxymethylbilane => H2O + Uroporphyrinogen I  (cytosol)

15. Uroporphyrinogen I carboxy-lyase (R04972)
   Uroporphyrinogen I => 4 CO2 + Coproporphyrinogen I  (cytosol)
   Genes: 102584336 and 102582223

16. Hydroxymethylbilane hydro-lyase(cyclizing) (R03165)
   Hydroxymethylbilane => H2O + Uroporphyrinogen III  (cytosol)
   Genes: 102585870 and 102581448

17. Uroporphyrinogen-III carboxy-lyase (R03197)
   Uroporphyrinogen III => 4 CO2 + Coproporphyrinogen III  (cytosol)
   Genes: 102584336 and 102582223

18. Coproporphyrinogen:oxygen oxidoreductase(decarboxylating) (R03220)
   Oxygen + Coproporphyrinogen III => 2 H2O + 2 CO2 + Protoporphyrinogen IX  (cytosol)
   Genes: 102600601 and 102595391

19. Protoporphyrinogen-IX:oxygen oxidoreductase (R03222)
   3 Oxygen + Protoporphyrinogen IX => 3 Hydrogen peroxide + Protoporphyrin  (cytosol)
   Genes: 102587739 and 102583969

20. Protoporphyrin ferro-lyase (R00310)
   Fe2+ + Protoporphyrin => 2 H+ + Heme  (cytosol)
   Genes: 102605997 and 102598315

21. rxn06456 (R03684)
   Heme + Globin => Hemoglobin  (cytosol)

22. Hemoglobin:oxygen oxidoreductase (alpha-methylene-oxydizing, (R03683)
   3 Oxygen + FADH2 + Hemoglobin => 3 H2O + FAD + CO + Fe3+ + Globin + Biliverdinv  (cytosol)
   Genes: 102600014 and 102580772

23. rxn05120 (R07411)
   H2O + trans,trans_Farnesyl diphosphate + Heme => Diphosphate + Heme O  (cytosol)
   Genes: 102605323

24. rxn05121 (R07412)
   Heme O => Heme A  (cytosol)
   Genes: 102605026

25. Mg-protoporphyrin IX magnesium-lyase (R03877)
   H2O + ATP + Protoporphyrin + Magnesium cation => 2 H+ + ADP + Orthophosphate + Magnesium protoporphyrin  (cytosol)
   Genes: 102605088 or 102584630 or 102591731

26. S-adenosyl-L-methionine:magnesium-protoporphyrin-IX (R04237)
   S_Adenosyl_L_methionine + Magnesium protoporphyrin => S_Adenosyl_L_homocysteine + Magnesium protoporphyrin monomethyl ester  (cytosol)
   Genes: 102580238

27. magnesium-protoporphyrin-IX 13-monomethyl ester,NADPH:oxygen (R06265)
   H+ + NADPH + Oxygen + Magnesium protoporphyrin monomethyl ester <=> H2O + NADP+ + 13(1)_Hydroxy_magnesium_protoporphyrin IX 13_monomethyl ester  (cytosol)
   Genes: 102600334

28. magnesium-protoporphyrin-IX 13-monomethyl ester,NADPH:oxygen (R06266)
   H+ + NADPH + Oxygen + 13(1)_Hydroxy_magnesium_protoporphyrin IX 13_monomethyl ester <=> 2 H2O + NADP+ + 13(1)_Oxo_magnesium_protoporphyrin IX 13_monomethyl ester  (cytosol)
   Genes: 102600334

29. magnesium-protoporphyrin-IX 13-monomethyl ester,NADPH:oxygen (R06267)
   H+ + NADPH + Oxygen + 13(1)_Oxo_magnesium_protoporphyrin IX 13_monomethyl ester => 2 H2O + NADP+ + Divinylprotochlorophyllide  (cytosol)
   Genes: 102600334

30. chlorophyllide-a:NADP+ oxidoreductase (R06896)
   H+ + NADPH + Divinylprotochlorophyllide => NADP+ + Protochlorophyllide  (cytosol)
   Genes: 102602338

31. Chlorophyllide-a:NADP+ 7,8-oxidoreductase (R03845)
   H+ + NADPH + Protochlorophyllide => NADP+ + Chlorophyllide  (cytosol)
   Genes: 102588946 and 102594293 and 102599631

32. chlorophyllide-a:phytyl-diphosphate phytyltransferase (R06284)
   Phytyl diphosphate + Chlorophyllide => Diphosphate + Chlorophyll a  (cytosol)
   Genes: 102580726

33. chlorophyll chlorophyllidohydrolase (R05618)
   H2O + Chlorophyll a => Chlorophyllide + Phytol  (cytosol)
   Genes: 102583310 and 102603471 and 102584485 and 102599165

34. chlorophyllide-a:NADP+ oxidoreductase (R06272)
   H+ + NADPH + Divinyl chlorophyllide a <=> NADP+ + Chlorophyllide  (cytosol)
   Genes: 102602338

35. RXN-7739 (R09033)
   2 H+ + Chlorophyllide => Pheophorbide a + Magnesium cation  (cytosol)

36. pheophorbide-a,NADPH:oxygen oxidoreductase (biladiene-forming) (R08921)
   H+ + NADPH + Oxygen + Pheophorbide a => NADP+ + Red chlorophyll catabolite  (cytosol)
   Genes: 102579316

37. RCC reductase (R09032)
   H+ + NADPH + Red chlorophyll catabolite => NADP+ + Primary fluorescent chlorophyll catabolite  (cytosol)
   Genes: 102591737

38. rxn11737 (R08203)
   H+ + NADPH + Oxygen + Chlorophyllide => H2O + NADP+ + 7_Hydroxychlorophyllide a  (cytosol)
   Genes: 102594460 and 102592765

39. 7(1)-hydroxychlorophyll-a:NAD+ oxidoreductase (R09069)
   H2O + 2 Oxidized ferredoxin + Chlorophyll a <=> 2 H+ + 2 Reduced ferredoxin + 7(1)_Hydroxychlorophyll a  (cytosol)
   Genes: 102601206 and 102594861

40. 7(1)-hydroxychlorophyll a:ferredoxin oxidoreductase (R09071)
   2 H+ + 2 Reduced ferredoxin + 7(1)_Hydroxychlorophyll a => H2O + 2 Oxidized ferredoxin + Chlorophyll a  (cytosol)
   Genes: 102587437

41. (3Z)-phytochromobilin:ferredoxin oxidoreductase (R03678)
   2 Reduced ferredoxin + Biliverdin => 2 Oxidized ferredoxin + (3Z)_Phytochromobilin  (cytosol)
   Genes: 102604691

42. chlorophyllide-a:NADP+ 7,8-oxidoreductase (R06286)
   H+ + NADPH + Divinylprotochlorophyllide => NADP+ + Divinyl chlorophyllide a  (cytosol)
   Genes: 102588946 and 102594293 and 102599631

43. coproporphyrinogen-III:S-adenosyl-L-methionine (R06895)
   2 S_Adenosyl_L_methionine + Coproporphyrinogen III => 2 CO2 + 2 L_Methionine + 2 5'_Deoxyadenosine + Protoporphyrinogen IX  (cytosol)
   Genes: 102582881

44. L-glutamate-semialdehyde: NADP+ (R04109)
   H+ + NADPH + L_Glutamyl_tRNA(Glu) => NADP+ + (S)_4_Amino_5_oxopentanoate + tRNA(Glu)  (cytosol)
   Genes: 102596523 and 102601446 and 102589658

45. (S)-4-Amino-5-oxopentanoate 4,5-aminomutase (R02272)
   (S)_4_Amino_5_oxopentanoate => 5_Aminolevulinate  (cytosol)
   Genes: 102593524

46. L-Glutamate:tRNA(Glu) ligase (AMP-forming) (R05578)
   L_Glutamate + ATP + tRNA(Glu) => AMP + Diphosphate + L_Glutamyl_tRNA(Glu)  (cytosol)
   Genes: 102601645 and 102577502

Genes: 102601206, 102594861, 102604643, 102599759, 102580720, 102605997, 102598315, 102596523, 102601446, 102589658, 102593524, 102585870, 102581448, 102584336, 102582223, 102600601, 102595391, 102587739, 102583969, 102600014, 102580772, 102604691, 102588946, 102594293, 102599631, 102605088, 102584630, 102591731, 102580238, 102601645, 102577502, 102583310, 102603471, 102584485, 102599165, 102600334, 102602338, 102580726, 102579316, 102582881, 102605323, 102605026, 102594460, 102592765, 102591737, 102598599, 102599900, 102587437